Metabolic pathways - Marinobacter nauticus ATCC 49840 (part 7 of 8)
KEGG pathway mhc01100
Organism: Marinobacter nauticus ATCC 49840 (Prokaryotes > Bacteria > other Gammaproteobacteria > Marinobacter)
The steps and any description are KEGG's general ones. This genome's genes are matched to them by orthology.

Further reactions
- 3-Methyl-2-oxobutanoic acid <=> [Dihydrolipoyllysine-residue (2-methylpropanoyl)transferase] S-(2-methylpropanoyl)dihydrolipoyllysine. 3-Methyl-2-oxobutanoic acid + Enzyme N6-(lipoyl)lysine <=> [Dihydrolipoyllysine-residue (2-methylpropanoyl)transferase] S-(2-methylpropanoyl)dihydrolipoyllysine + CO2 (R01701, EC 1.2.4.4). Catalysed by 2-oxoisovalerate dehydrogenase E1 component subunit alpha: bckdhA; 2-oxoisovalerate dehydrogenase E1 component subunit beta: bkdA2.
- 2-Oxobutanoate <=> 2-(alpha-Hydroxypropyl)thiamine diphosphate. 2-Oxobutanoate + Thiamin diphosphate <=> 2-(alpha-Hydroxypropyl)thiamine diphosphate + CO2 (R10996, EC 1.2.4.4). Catalysed by 2-oxoisovalerate dehydrogenase E1 component subunit alpha: bckdhA; 2-oxoisovalerate dehydrogenase E1 component subunit beta: bkdA2.
- 2-(alpha-Hydroxypropyl)thiamine diphosphate <=> Enzyme N6-(S-propyldihydrolipoyl)lysine. 2-(alpha-Hydroxypropyl)thiamine diphosphate + Enzyme N6-(lipoyl)lysine <=> Enzyme N6-(S-propyldihydrolipoyl)lysine + Thiamin diphosphate (R10997, EC 1.2.4.4). Catalysed by 2-oxoisovalerate dehydrogenase E1 component subunit alpha: bckdhA; 2-oxoisovalerate dehydrogenase E1 component subunit beta: bkdA2.
- (S)-3-Methyl-2-oxopentanoic acid <=> L-Isoleucine. L-Isoleucine + NAD+ + H2O <=> (S)-3-Methyl-2-oxopentanoic acid + Ammonia + NADH + H+ (R02196, EC 1.4.1.9). Catalysed by leucine dehydrogenase: leuDH.
- (S)-3-Methyl-2-oxopentanoic acid <=> [Dihydrolipoyllysine-residue (2-methylpropanoyl)transferase] S-(2-methylbutanoyl)dihydrolipoyllysine. (S)-3-Methyl-2-oxopentanoic acid + Enzyme N6-(lipoyl)lysine <=> [Dihydrolipoyllysine-residue (2-methylpropanoyl)transferase] S-(2-methylbutanoyl)dihydrolipoyllysine + CO2 (R04225, EC 1.2.4.4). Catalysed by 2-oxoisovalerate dehydrogenase E1 component subunit alpha: bckdhA; 2-oxoisovalerate dehydrogenase E1 component subunit beta: bkdA2.
- (S)-2-Methylbutanoyl-CoA <=> [Dihydrolipoyllysine-residue (2-methylpropanoyl)transferase] S-(2-methylbutanoyl)dihydrolipoyllysine. (S)-2-Methylbutanoyl-CoA + Enzyme N6-(dihydrolipoyl)lysine <=> CoA + [Dihydrolipoyllysine-residue (2-methylpropanoyl)transferase] S-(2-methylbutanoyl)dihydrolipoyllysine (R03174, EC 2.3.1.168). Catalysed by 2-oxoisovalerate dehydrogenase E2 component (dihydrolipoyl transacylase): dbT.
- D-Fructose <=> D-Fructose 6-phosphate. ATP + D-Fructose <=> ADP + D-Fructose 6-phosphate (R00760, EC 2.7.1.4). Catalysed by fructokinase: MARHY1392.
- D-Fructose 1-phosphate <=> Glycerone phosphate. D-Fructose 1-phosphate <=> Glycerone phosphate + D-Glyceraldehyde (R02568, EC 4.1.2.13). Catalysed by fructose-bisphosphate aldolase, class I: MARHY2220; fructose-bisphosphate aldolase, class II: fda.
- beta-D-Glucose <=> beta-D-Glucose 6-phosphate. ATP + beta-D-Glucose <=> ADP + beta-D-Glucose 6-phosphate (R01600, EC 2.7.1.2). Catalysed by glucokinase: glk.
- CTP <=> CMP. CTP + H2O <=> CMP + Diphosphate (R00515, EC 3.6.1.9, 3.6.1.-). Catalysed by nucleoside triphosphate diphosphatase: mazG; nucleoside triphosphate pyrophosphatase: MARHY2609.
- CMP <=> Cytosine. CMP + H2O <=> Cytosine + D-Ribose 5-phosphate (R00510, EC 3.2.2.10). Catalysed by pyrimidine/purine-5'-nucleotide nucleosidase: MARHY3555.
- CMP <=> Cytidine. CMP + H2O <=> Cytidine + Orthophosphate (R00511, EC 3.1.3.5). Catalysed by 5'/3'-nucleotidase: surE; 5'-nucleotidase / UDP-sugar diphosphatase: MARHY0317.
- Cytidine <=> Cytosine. Cytidine + Orthophosphate <=> Cytosine + alpha-D-Ribose 1-phosphate (R02296, EC 2.4.2.2). Catalysed by purine/pyrimidine-nucleoside phosphorylase: MARHY2754.
- CDP <=> CMP. ATP + CMP <=> ADP + CDP (R00512, EC 2.7.4.25). Catalysed by CMP/dCMP kinase: cmk (MARHY2255).
- dCTP <=> dUTP. dCTP + H2O <=> dUTP + Ammonia (R02325, EC 3.5.4.13). Catalysed by dCTP deaminase: dcd (MARHY2346).
- dUDP <=> dUMP. ATP + dUMP <=> ADP + dUDP (R02098, EC 2.7.4.9). Catalysed by dTMP kinase: tmk.
- Glutaconyl-1-CoA <=> Crotonoyl-CoA. Glutaconyl-1-CoA <=> Crotonoyl-CoA + CO2 (R03028, EC 1.3.8.6, 7.2.4.5). Catalysed by carboxybiotin decarboxylase: MARHY2313.
- L-Serine <=> D-Serine (R00589, EC 5.1.1.10). Catalysed by amino-acid racemase: MARHY2216.
- L-Serine <=> 5,10-Methylenetetrahydromethanopterin. L-Serine + 5,6,7,8-Tetrahydromethanopterin <=> 5,10-Methylenetetrahydromethanopterin + Glycine + H2O (R09099, EC 2.1.2.1). Catalysed by glycine hydroxymethyltransferase: glyA.
- D-Glycerate <=> 2-Hydroxy-3-oxopropanoate. D-Glycerate + NAD+ <=> 2-Hydroxy-3-oxopropanoate + NADH + H+ (R01745, EC 1.1.1.60). Catalysed by 2-hydroxy-3-oxopropionate reductase: glxR (MARHY3646).
- D-Glycerate <=> 2-Hydroxy-3-oxopropanoate. D-Glycerate + NADP+ <=> 2-Hydroxy-3-oxopropanoate + NADPH + H+ (R01747, EC 1.1.1.60). Catalysed by 2-hydroxy-3-oxopropionate reductase: glxR.
- N-Acetyl-D-glucosamine <=> N-Acetyl-alpha-D-glucosamine 1-phosphate. N-Acetyl-D-glucosamine + ATP <=> N-Acetyl-alpha-D-glucosamine 1-phosphate + ADP (R08968, EC 2.7.1.162, 2.7.1.-). Catalysed by N-acetylmuramate 1-kinase: MARHY3410.
- Uroporphyrinogen I <=> Coproporphyrinogen I. Uroporphyrinogen I <=> Coproporphyrinogen I + 4 CO2 (R04972, EC 4.1.1.37). Catalysed by uroporphyrinogen decarboxylase: hemE.
- Heme <=> Heme O. Heme + H2O + trans,trans-Farnesyl diphosphate <=> Heme O + Diphosphate (R07411, EC 2.5.1.141). Catalysed by heme o synthase: cyoE (MARHY0056).
- Heme O <=> Heme A. Heme O + H2O + 2 Acceptor <=> Heme A + 2 Reduced acceptor (R07412, EC 1.17.99.9). Catalysed by heme a synthase: MARHY0055.
- Hydroxyproline <=> L-1-Pyrroline-3-hydroxy-5-carboxylate. Hydroxyproline + NAD+ <=> L-1-Pyrroline-3-hydroxy-5-carboxylate + NADH + H+ (R03291, EC 1.5.1.2). Catalysed by pyrroline-5-carboxylate reductase: proC.
- Hydroxyproline <=> L-1-Pyrroline-3-hydroxy-5-carboxylate. Hydroxyproline + NADP+ <=> L-1-Pyrroline-3-hydroxy-5-carboxylate + NADPH + H+ (R03293, EC 1.5.1.2). Catalysed by pyrroline-5-carboxylate reductase: proC.
- alpha-D-Ribose 1-phosphate <=> D-Ribose 5-phosphate (R01057, EC 5.4.2.2). Catalysed by phosphomannomutase / phosphoglucomutase: MARHY3461.
- UMP <=> UTP. UTP + H2O <=> UMP + Diphosphate (R00662, EC 3.6.1.9, 3.6.1.-). Catalysed by nucleoside triphosphate diphosphatase: mazG; nucleoside triphosphate pyrophosphatase: MARHY2609.
- UMP <=> Uridine. UMP + H2O <=> Uridine + Orthophosphate (R00963, EC 3.1.3.5). Catalysed by 5'/3'-nucleotidase: surE; 5'-nucleotidase / UDP-sugar diphosphatase: MARHY0317.
- UMP <=> Uracil. UMP + Diphosphate <=> Uracil + 5-Phospho-alpha-D-ribose 1-diphosphate (R00966, EC 2.4.2.9). Catalysed by uracil phosphoribosyltransferase: upp (MARHY1325); pyrimidine operon attenuation protein / uracil phosphoribosyltransferase: pyrR (MARHY3666).
- UMP <=> Uracil. UMP + H2O <=> Uracil + D-Ribose 5-phosphate (R12955, EC 3.2.2.10). Catalysed by pyrimidine/purine-5'-nucleotide nucleosidase: MARHY3555.
- Thiamin diphosphate <=> Thiamin monophosphate. Thiamin diphosphate + H2O <=> Thiamin monophosphate + Orthophosphate (R00615, EC 3.6.1.-). Catalysed by ribosome biogenesis GTPase / thiamine phosphate phosphatase: rsgA.
- Thiamin diphosphate <=> Thiamin triphosphate. Thiamin diphosphate + ADP <=> Thiamin triphosphate + AMP (R11319, EC 2.7.4.3). Catalysed by adenylate kinase: adk.
- Inositol 1-phosphate <=> myo-Inositol. Inositol 1-phosphate + H2O <=> myo-Inositol + Orthophosphate (R01185, EC 3.1.3.25). Catalysed by myo-inositol-1(or 4)-monophosphatase: MARHY2163, suhB.
- Menaquinone <=> Menaquinol. Menaquinone + H+ + NADH <=> Menaquinol + NAD+ (R02964, EC 1.6.5.2). Catalysed by NAD(P)H dehydrogenase (quinone): wrbA (MARHY2375), wrbA (MARHY3073).
- 2-Polyprenyl-6-methoxyphenol <=> 2-Polyprenyl-6-methoxy-1,4-benzoquinone. 2-Polyprenyl-6-methoxyphenol + Oxygen <=> 2-Polyprenyl-6-methoxy-1,4-benzoquinone + H2O (R08773, EC 1.14.13.-). Catalysed by 2-octaprenyl-6-methoxyphenol hydroxylase: ubiH.
- 2-Polyprenyl-6-methoxy-1,4-benzoquinone <=> 2-Polyprenyl-3-methyl-6-methoxy-1,4-benzoquinone. 2-Polyprenyl-6-methoxy-1,4-benzoquinone + S-Adenosyl-L-methionine <=> 2-Polyprenyl-3-methyl-6-methoxy-1,4-benzoquinone + S-Adenosyl-L-homocysteine (R08774). Catalysed by demethylmenaquinone methyltransferase / 2-methoxy-6-polyprenyl-1,4-benzoquinol methylase: ubiE.
- 2-Polyprenyl-3-methyl-6-methoxy-1,4-benzoquinone <=> 2-Polyprenyl-3-methyl-5-hydroxy-6-methoxy-1,4-benzoquinone. 2-Polyprenyl-3-methyl-6-methoxy-1,4-benzoquinone + Reduced acceptor + Oxygen <=> 2-Polyprenyl-3-methyl-5-hydroxy-6-methoxy-1,4-benzoquinone + Acceptor + H2O (R08775, EC 1.14.13.-). Catalysed by 3-demethoxyubiquinol 3-hydroxylase: ubiF.
- Links Ubiquinol and Ubiquinone. 2 Ubiquinol + Oxygen + 4 H+ <=> 2 Ubiquinone + 2 H2O + 4 H+ (R11325, EC 7.1.1.7). Catalysed by cytochrome bd ubiquinol oxidase subunit I: cioA (MARHY1809); cytochrome bd ubiquinol oxidase subunit II: cioB (MARHY1808).
- meso-2,6-Diaminoheptanedioate <=> UDP-N-acetylmuramoyl-L-alanyl-gamma-D-glutamyl-meso-2,6-diaminopimelate. ATP + UDP-N-acetylmuramoyl-L-alanyl-D-glutamate + meso-2,6-Diaminoheptanedioate <=> ADP + Orthophosphate + UDP-N-acetylmuramoyl-L-alanyl-gamma-D-glutamyl-meso-2,6-diaminopimelate (R02788, EC 6.3.2.13). Catalysed by UDP-N-acetylmuramoyl-L-alanyl-D-glutamate--2,6-diaminopimelate ligase: murE (MARHY0787).
- UDP-N-acetylmuramoyl-L-alanyl-gamma-D-glutamyl-meso-2,6-diaminopimelate <=> UDP-N-acetylmuramoyl-L-alanyl-D-glutamyl-6-carboxy-L-lysyl-D-alanyl-D-alanine. ATP + UDP-N-acetylmuramoyl-L-alanyl-gamma-D-glutamyl-meso-2,6-diaminopimelate + D-Alanyl-D-alanine <=> ADP + Orthophosphate + UDP-N-acetylmuramoyl-L-alanyl-D-glutamyl-6-carboxy-L-lysyl-D-alanyl-D-alanine (R04617, EC 6.3.2.10). Catalysed by UDP-N-acetylmuramoyl-tripeptide--D-alanyl-D-alanine ligase: murF (MARHY0788).
- UDP-N-acetylmuramoyl-L-alanyl-D-glutamyl-6-carboxy-L-lysyl-D-alanyl-D-alanine <=> Undecaprenyl-diphospho-N-acetylmuramoyl-L-alanyl-D-glutamyl-meso-2,6-diaminopimeloyl-D-alanyl-D-alanine. UDP-N-acetylmuramoyl-L-alanyl-D-glutamyl-6-carboxy-L-lysyl-D-alanyl-D-alanine + di-trans,poly-cis-Undecaprenyl phosphate <=> UMP + Undecaprenyl-diphospho-N-acetylmuramoyl-L-alanyl-D-glutamyl-meso-2,6-diaminopimeloyl-D-alanyl-D-alanine (R05630, EC 2.7.8.13). Catalysed by phospho-N-acetylmuramoyl-pentapeptide-transferase: mraY (MARHY0789).
- Undecaprenyl-diphospho-N-acetylmuramoyl-L-alanyl-D-glutamyl-meso-2,6-diaminopimeloyl-D-alanyl-D-alanine <=> Undecaprenyl-diphospho-N-acetylmuramoyl-(N-acetylglucosamine)-L-alanyl-D-glutamyl-meso-2,6-diaminopimeloyl-D-alanyl-D-alanine. Undecaprenyl-diphospho-N-acetylmuramoyl-L-alanyl-D-glutamyl-meso-2,6-diaminopimeloyl-D-alanyl-D-alanine + UDP-N-acetyl-alpha-D-glucosamine <=> Undecaprenyl-diphospho-N-acetylmuramoyl-(N-acetylglucosamine)-L-alanyl-D-glutamyl-meso-2,6-diaminopimeloyl-D-alanyl-D-alanine + UDP (R05032, EC 2.4.1.227). Catalysed by UDP-N-acetylglucosamine--N-acetylmuramyl-(pentapeptide) pyrophosphoryl-undecaprenol N-acetylglucosamine transferase: murG (MARHY0792).
- UDP-glucose <=> D-Glucose 1-phosphate. UDP-glucose + H2O <=> UMP + D-Glucose 1-phosphate (R00287, EC 3.6.1.9). Catalysed by nucleoside triphosphate diphosphatase: mazG.
- Sucrose <=> D-Glucose 1-phosphate. Sucrose + Orthophosphate <=> D-Fructose + D-Glucose 1-phosphate (R00803, EC 2.4.1.7). Catalysed by sucrose phosphorylase: ycjM (MARHY2495).
- D-Glucuronolactone <=> D-Glucarate. D-Glucuronolactone + NAD+ + 2 H2O <=> D-Glucarate + NADH + H+ (R02957, EC 1.2.1.3). Catalysed by aldehyde dehydrogenase (NAD+): alkH.
- O-Succinyl-L-homoserine <=> L-Homocysteine. O-Succinyl-L-homoserine + Hydrogen sulfide <=> L-Homocysteine + Succinate (R01288, EC 2.5.1.-). Catalysed by O-succinylhomoserine sulfhydrylase: metZ (MARHY1735).
- Toluate <=> cis-1,2-Dihydroxy-4-methylcyclohexa-3,5-diene-1-carboxylate. Toluate + Oxygen + NADPH + H+ <=> cis-1,2-Dihydroxy-4-methylcyclohexa-3,5-diene-1-carboxylate + NADP+ (R05291, EC 1.14.12.-). Catalysed by benzoate/toluate 1,2-dioxygenase subunit alpha: MARHY0278; benzoate/toluate 1,2-dioxygenase subunit beta: benB; benzoate/toluate 1,2-dioxygenase reductase component: putative toluate or benzoate 1.
- cis-1,2-Dihydroxy-4-methylcyclohexa-3,5-diene-1-carboxylate <=> 4-Methylcatechol. cis-1,2-Dihydroxy-4-methylcyclohexa-3,5-diene-1-carboxylate + NADP+ <=> 4-Methylcatechol + CO2 + NADPH + H+ (R05293, EC 1.3.1.67). Catalysed by dihydroxycyclohexadiene carboxylate dehydrogenase: benD.
- Indole-3-acetaldehyde <=> Indole-3-acetate. Indole-3-acetaldehyde + NAD+ + H2O <=> Indole-3-acetate + NADH + H+ (R02678, EC 1.2.1.3). Catalysed by aldehyde dehydrogenase (NAD+): alkH.
- (Indol-3-yl)acetamide <=> Indole-3-acetate. (Indol-3-yl)acetamide + H2O <=> Indole-3-acetate + Ammonia (R03096, EC 3.5.1.4). Catalysed by amidase: nylA, MARHY1185, amiE.
- 4-Hydroxybenzoyl-CoA <=> 4-Hydroxybenzoate. 4-Hydroxybenzoyl-CoA + H2O <=> 4-Hydroxybenzoate + CoA (R01301, EC 3.1.2.23). Catalysed by 4-hydroxybenzoyl-CoA thioesterase: ybgC (MARHY1592).
- 3-Hydroxyanthranilate <=> Cinnavalininate. 2 3-Hydroxyanthranilate + 4 Oxygen <=> Cinnavalininate + 2 Superoxide + 2 Hydrogen peroxide + 2 H+ (R02670, EC 1.11.1.21). Catalysed by catalase-peroxidase: katG.
- Nicotinate D-ribonucleotide <=> Deamino-NAD+. Deamino-NAD+ + H2O <=> AMP + Nicotinate D-ribonucleotide (R03004, EC 3.6.1.22, 3.6.1.9). Catalysed by NAD+ diphosphatase: MARHY1001; nucleoside triphosphate diphosphatase: mazG.
- Nicotinate D-ribonucleotide <=> Nicotinate D-ribonucleoside. Nicotinate D-ribonucleotide + H2O <=> Nicotinate D-ribonucleoside + Orthophosphate (R03346, EC 3.1.3.5). Catalysed by 5'/3'-nucleotidase: surE; 5'-nucleotidase / UDP-sugar diphosphatase: MARHY0317.
- NAD+ <=> NADP+. ATP + NAD+ <=> ADP + NADP+ (R00104, EC 2.7.1.23). Catalysed by NAD+ kinase: ppnK (MARHY1223).
- NAD+ <=> NADP+. NADPH + NAD+ <=> NADP+ + NADH (R00112, EC 1.6.1.1). Catalysed by NAD(P) transhydrogenase: sthA (MARHY1382).
- NAD+ <=> Nicotinamide. NAD+ + Histone N6-acetyl-L-lysine + H2O <=> Nicotinamide + Histone-L-lysine + O-Acetyl-ADP-ribose + H+ (R10633, EC 2.3.1.286). Catalysed by NAD-dependent protein deacetylase/lipoamidase: cobB (MARHY2705).
- NAD+ <=> Nicotinamide. NAD+ + Protein N6-acetyl-L-lysine + H2O <=> Nicotinamide + Protein lysine + O-Acetyl-ADP-ribose + H+ (R10634, EC 2.3.1.286). Catalysed by NAD-dependent protein deacetylase/lipoamidase: cobB.
- NAD+ <=> NADP+. NADPH + NAD+ + H+ <=> NADP+ + NADH + H+ (R13176, EC 7.1.1.1). Catalysed by proton-translocating NAD(P)+ transhydrogenase subunit alpha: pntA-2 (MARHY0328), pntA-1 (MARHY0329); proton-translocating NAD(P)+ transhydrogenase subunit beta: pntB (MARHY0327).
- dGDP <=> dGTP. dGTP + Pyruvate <=> dGDP + Phosphoenolpyruvate (R01858, EC 2.7.1.40). Catalysed by pyruvate kinase: pykA.
- dGDP <=> dGMP. ATP + dGMP <=> ADP + dGDP (R02090, EC 2.7.4.8). Catalysed by guanylate kinase: gmk.
- dCDP <=> dCMP. ATP + dCMP <=> ADP + dCDP (R01665, EC 2.7.4.25). Catalysed by CMP/dCMP kinase: cmk.
- 4-Methyl-2-oxopentanoate <=> L-Leucine. L-Leucine + H2O + NAD+ <=> 4-Methyl-2-oxopentanoate + Ammonia + NADH + H+ (R01088, EC 1.4.1.9). Catalysed by leucine dehydrogenase: leuDH.
- Links Enzyme N6-(lipoyl)lysine + 4-Methyl-2-oxopentanoate and [Dihydrolipoyllysine-residue (2-methylpropanoyl)transferase] S-(3-methylbutanoyl)dihydrolipoyllysine. 4-Methyl-2-oxopentanoate + Enzyme N6-(lipoyl)lysine <=> [Dihydrolipoyllysine-residue (2-methylpropanoyl)transferase] S-(3-methylbutanoyl)dihydrolipoyllysine + CO2 (R01702, EC 1.2.4.4). Catalysed by 2-oxoisovalerate dehydrogenase E1 component subunit alpha: bckdhA; 2-oxoisovalerate dehydrogenase E1 component subunit beta: bkdA2.
- 2-(alpha-D-Mannosyl)-3-phosphoglycerate <=> 2-O-(alpha-D-Mannosyl)-D-glycerate. 2-(alpha-D-Mannosyl)-3-phosphoglycerate + H2O <=> 2-O-(alpha-D-Mannosyl)-D-glycerate + Orthophosphate (R05790, EC 3.1.3.70). Catalysed by mannosyl-3-phosphoglycerate phosphatase: yedP (MARHY2498).
- L-Alanine <=> Pyruvate. L-Alanine + NAD+ + H2O <=> Pyruvate + Ammonia + NADH + H+ (R00396, EC 1.4.1.1). Catalysed by alanine dehydrogenase: MARHY2435.
- L-Alanine <=> D-Alanine (R00401, EC 5.1.1.1). Catalysed by alanine racemase: dadX (MARHY0859).
- (1R,6S)-1,6-Dihydroxycyclohexa-2,4-diene-1-carboxylate <=> Benzoate. Benzoate + NADPH + H+ + Oxygen <=> (1R,6S)-1,6-Dihydroxycyclohexa-2,4-diene-1-carboxylate + NADP+ (R05622, EC 1.14.12.10). Catalysed by benzoate/toluate 1,2-dioxygenase subunit alpha: MARHY0278; benzoate/toluate 1,2-dioxygenase subunit beta: benB; benzoate/toluate 1,2-dioxygenase reductase component: putative toluate or benzoate 1.
- 4-Guanidinobutanamide <=> 4-Guanidinobutanoate. 4-Guanidinobutanamide + H2O <=> 4-Guanidinobutanoate + Ammonia (R03180, EC 3.5.1.4). Catalysed by amidase: nylA, MARHY1185, amiE.
- L-Arginine <=> D-Arginine (R00567, EC 5.1.1.10). Catalysed by amino-acid racemase: MARHY2216.
- Indole <=> L-Tryptophan. L-Serine + Indole <=> L-Tryptophan + H2O (R00674, EC 4.2.1.20). Catalysed by tryptophan synthase alpha chain: trpA; tryptophan synthase beta chain: trpB; tryptophan synthase beta chain: trpB.
- Pyridoxal phosphate <=> Pyridoxamine phosphate. Pyridoxamine phosphate + H2O + Oxygen <=> Pyridoxal phosphate + Ammonia + Hydrogen peroxide (R00277, EC 1.4.3.5). Catalysed by pyridoxamine 5'-phosphate oxidase: pdxH.
- O-Phospho-L-serine <=> L-Cysteine. O-Phospho-L-serine + Hydrogen sulfide <=> L-Cysteine + Orthophosphate (R07274, EC 2.5.1.47). Catalysed by cysteine synthase: cysK.
- Thymine <=> Thymidine. Thymidine + Orthophosphate <=> Thymine + 2-Deoxy-D-ribose 1-phosphate (R01570, EC 2.4.2.2). Catalysed by purine/pyrimidine-nucleoside phosphorylase: MARHY2754.
- dTTP <=> dTMP. dTTP + H2O <=> dTMP + Diphosphate (R11323, EC 3.6.1.9, 3.6.1.-). Catalysed by nucleoside triphosphate diphosphatase: mazG; nucleoside triphosphate pyrophosphatase: MARHY2609.
- dTMP <=> Thymine. dTMP + H2O <=> Thymine + 2-Deoxy-D-ribose 1-phosphate (R12956, EC 3.2.2.10). Catalysed by pyrimidine/purine-5'-nucleotide nucleosidase: MARHY3555.
- Thymidine <=> dTMP. dTMP + H2O <=> Thymidine + Orthophosphate (R01569, EC 3.1.3.5, 3.1.3.89). Catalysed by 5'/3'-nucleotidase: surE; 5'-deoxynucleotidase: MARHY0154; 5'-nucleotidase / UDP-sugar diphosphatase: MARHY0317.
- 7,8-Diaminononanoate <=> 8-Amino-7-(carboxyamino)nonanoate. 7,8-Diaminononanoate + CO2 <=> 8-Amino-7-(carboxyamino)nonanoate (R12933, EC 6.3.3.3). Catalysed by dethiobiotin synthetase: bioD.
- 3-Hydroxypimeloyl-CoA <=> 3-Oxopimeloyl-CoA. 3-Hydroxypimeloyl-CoA + NAD+ <=> 3-Oxopimeloyl-CoA + NADH + H+ (R05305, EC 1.1.1.35). Catalysed by 3-hydroxyacyl-CoA dehydrogenase / enoyl-CoA hydratase / 3-hydroxybutyryl-CoA epimerase: fadJ; 3-hydroxyacyl-CoA dehydrogenase / enoyl-CoA hydratase / 3-hydroxybutyryl-CoA epimerase / enoyl-CoA isomerase: fadB; 3-hydroxyacyl-CoA dehydrogenase: fadB.
- 3-Oxopimeloyl-CoA <=> Glutaryl-CoA. 3-Oxopimeloyl-CoA + CoA <=> Glutaryl-CoA + Acetyl-CoA (R05586, EC 2.3.1.16). Catalysed by acetyl-CoA acyltransferase: fadA.
- Biotin <=> Biotinyl-5'-AMP. ATP + Biotin <=> Diphosphate + Biotinyl-5'-AMP (R01074, EC 6.3.4.15). Catalysed by BirA family transcriptional regulator, biotin operon repressor / biotin---[acetyl-CoA-carboxylase] ligase: birA (MARHY0563).
- Biotinyl-5'-AMP <=> Holo-[carboxylase]. Biotinyl-5'-AMP + Apo-[carboxylase] <=> AMP + Holo-[carboxylase] (R05145, EC 6.3.4.15). Catalysed by BirA family transcriptional regulator, biotin operon repressor / biotin---[acetyl-CoA-carboxylase] ligase: birA.
- (S)-Allantoin <=> (R)(-)-Allantoin (R03925, EC 5.1.99.3). Catalysed by allantoin racemase: hyu (MARHY2913).
- (S)-Ureidoglycine <=> (S)-Ureidoglycolate. (S)-Ureidoglycine + H2O <=> (S)-Ureidoglycolate + Ammonia (R05554, EC 3.5.3.26). Catalysed by (S)-ureidoglycine aminohydrolase: MARHY2911.
- (S)-Ureidoglycolate <=> Urea. (S)-Ureidoglycolate <=> Glyoxylate + Urea (R00776, EC 4.3.2.3). Catalysed by ureidoglycolate lyase: allA (MARHY2910).
- Urea <=> HCO3-. Urea + 2 H2O <=> HCO3- + 2 Ammonia (R13420, EC 3.5.1.5). Catalysed by urease subunit alpha: ureC (MARHY2932); urease subunit beta: ureB (MARHY2933); urease subunit gamma: ureA (MARHY2935).
- HCO3- <=> CO2. HCO3- + H+ <=> CO2 + H2O (R10092, EC 4.2.1.1). Catalysed by carbonic anhydrase: can (MARHY1361).
- Maltose <=> D-Glucose. Amylose + n D-Glucose <=> n Maltose (R05196, EC 2.4.1.25). Catalysed by 4-alpha-glucanotransferase: malQ.
- S-Adenosyl-L-homocysteine <=> S-Inosyl-L-homocysteine. S-Adenosyl-L-homocysteine + H2O <=> S-Inosyl-L-homocysteine + Ammonia (R00193, EC 3.5.4.28). Catalysed by 5-methylthioadenosine/S-adenosylhomocysteine deaminase: MARHY2415.
- 7,8-Dihydrobiopterin <=> Biopterin. 7,8-Dihydrobiopterin + NADP+ <=> Biopterin + NADPH + H+ (R12644, EC 1.5.1.33). Catalysed by pteridine reductase: MARHY3101.
- Tetrahydrobiopterin <=> Biopterin. Tetrahydrobiopterin + 2 NADP+ <=> Biopterin + 2 NADPH + 2 H+ (R01812, EC 1.5.1.33). Catalysed by pteridine reductase: MARHY3101.
- 4a-Hydroxytetrahydrobiopterin <=> Dihydrobiopterin. 4a-Hydroxytetrahydrobiopterin <=> Dihydrobiopterin + H2O (R04734, EC 4.2.1.96). Catalysed by 4a-hydroxytetrahydrobiopterin dehydratase: MARHY2309.
- Tetrahydrobiopterin <=> 7,8-Dihydrobiopterin. Tetrahydrobiopterin + NADP+ <=> 7,8-Dihydrobiopterin + NADPH + H+ (R11765, EC 1.5.1.3, 1.5.1.33). Catalysed by dihydrofolate reductase: folA; pteridine reductase: MARHY3101.
- O-Acetyl-L-serine <=> S-Sulfo-L-cysteine. O-Acetyl-L-serine + Thiosulfate <=> S-Sulfo-L-cysteine + Acetate (R03132, EC 2.5.1.144). Catalysed by S-sulfo-L-cysteine synthase (O-acetyl-L-serine-dependent): cysM (MARHY0987).
- Ectoine <=> 5-Hydroxyectoine. Ectoine + 2-Oxoglutarate + Oxygen <=> 5-Hydroxyectoine + Succinate + CO2 (R08050, EC 1.14.11.55). Catalysed by ectoine hydroxylase: ectD (MARHY1452), ectD (MARHY3849).
- Reduced FMN <=> Dimethylbenzimidazole. Reduced FMN + Oxygen <=> Dimethylbenzimidazole + D-Erythrose 4-phosphate + H2O (R09083, EC 1.13.11.79). Catalysed by 5,6-dimethylbenzimidazole synthase: MARHY0223.
- Reduced FMN <=> Prenylated FMNH2. Dimethylallyl phosphate + Reduced FMN <=> Prenylated FMNH2 + Orthophosphate (R11225, EC 2.5.1.129). Catalysed by flavin prenyltransferase: MARHY0847.
- S-(Hydroxymethyl)glutathione <=> S-Formylglutathione. S-(Hydroxymethyl)glutathione + NAD+ <=> S-Formylglutathione + NADH + H+ (R06983, EC 1.1.1.284). Catalysed by S-(hydroxymethyl)glutathione dehydrogenase / alcohol dehydrogenase: frmA.
- S-Formylglutathione <=> Formate. S-Formylglutathione + H2O <=> Formate + Glutathione (R00527, EC 3.1.2.12). Catalysed by S-formylglutathione hydrolase: MARHY0198, fghA (MARHY0974).
- (GalNAc)2 (GlcA)1 (S)2 <=> DWA-2. G12336 + H2O <=> DWA-2 + N-Acetylgalactosamine 4-sulfate (R07825, EC 3.2.1.35). Catalysed by hyaluronoglucosaminidase: MARHY3369.
- Molybdoenzyme molybdenum cofactor <=> Guanylyl molybdenum cofactor. Molybdoenzyme molybdenum cofactor + GTP <=> Guanylyl molybdenum cofactor + Diphosphate (R11581, EC 2.7.7.77). Catalysed by molybdenum cofactor guanylyltransferase: mobA (MARHY0385).
- Molybdoenzyme molybdenum cofactor <=> Cytidylyl molybdenum cofactor. Molybdoenzyme molybdenum cofactor + CTP <=> Cytidylyl molybdenum cofactor + Diphosphate (R11582, EC 2.7.7.76). Catalysed by molybdenum cofactor cytidylyltransferase: MARHY1413.
- 5-Oxoproline <=> L-Glutamate. ATP + 5-Oxoproline + 2 H2O <=> ADP + Orthophosphate + L-Glutamate (R00251, EC 3.5.2.9). Catalysed by 5-oxoprolinase (ATP-hydrolysing) subunit A: MARHY1774; 5-oxoprolinase (ATP-hydrolysing) subunit C: MARHY1772.
- Propanoate <=> Propanoyl-CoA. ATP + Propanoate + CoA <=> AMP + Diphosphate + Propanoyl-CoA (R00925, EC 6.2.1.1, 6.2.1.17). Catalysed by acetyl-CoA synthetase: acs, acsA; propionyl-CoA synthetase: prpE (MARHY1579).
- Propanoate <=> Propanoyl phosphate. ATP + Propanoate <=> ADP + Propanoyl phosphate (R01353, EC 2.7.2.1). Catalysed by acetate kinase: ackA.
- D-Tagatose 6-phosphate <=> D-Tagatose 1,6-bisphosphate. D-Tagatose 6-phosphate + ATP <=> D-Tagatose 1,6-bisphosphate + ADP (R03236, EC 2.7.1.11). Catalysed by ATP-dependent phosphofructokinase / diphosphate-dependent phosphofructokinase: MARHY0845.
- myo-Inositol 4-phosphate <=> myo-Inositol. myo-Inositol 4-phosphate + H2O <=> myo-Inositol + Orthophosphate (R01186, EC 3.1.3.25). Catalysed by myo-inositol-1(or 4)-monophosphatase: MARHY2163, suhB.
- N-Carbamoylputrescine <=> Putrescine. N-Carbamoylputrescine + H2O <=> Putrescine + CO2 + Ammonia (R01152, EC 3.5.1.53). Catalysed by N-carbamoylputrescine amidase: pqq (MARHY1557).
- 4-Aminobutyraldehyde <=> 4-Aminobutanoate. 4-Aminobutyraldehyde + NADP+ + H2O <=> 4-Aminobutanoate + NADPH + H+ (R01986, EC 1.2.1.3). Catalysed by aldehyde dehydrogenase (NAD+): alkH.
- 4-Aminobutyraldehyde <=> 4-Aminobutanoate. 4-Aminobutyraldehyde + NAD+ + H2O <=> 4-Aminobutanoate + NADH + H+ (R02549, EC 1.2.1.3). Catalysed by aldehyde dehydrogenase (NAD+): alkH.
- 3,4-Dihydroxymandelaldehyde <=> 3,4-Dihydroxyphenylethyleneglycol. 3,4-Dihydroxyphenylethyleneglycol + NAD+ <=> 3,4-Dihydroxymandelaldehyde + NADH + H+ (R04880, EC 1.1.1.1). Catalysed by alcohol dehydrogenase: MARHY2231; S-(hydroxymethyl)glutathione dehydrogenase / alcohol dehydrogenase: frmA.
- L-Glutamate 5-semialdehyde <=> L-Glutamate. L-Glutamate 5-semialdehyde + NAD+ + H2O <=> L-Glutamate + NADH + H+ (R00245, EC 1.2.1.88). Catalysed by RHH-type transcriptional regulator, proline utilization regulon repressor / proline dehydrogenase / delta 1-pyrroline-5-carboxylate dehydrogenase: putA.
- 3'-Phosphoadenylyl sulfate <=> Adenylyl sulfate. 3'-Phosphoadenylyl sulfate + H2O <=> Adenylyl sulfate + Orthophosphate (R00508, EC 3.1.3.7). Catalysed by 3'(2'), 5'-bisphosphate nucleotidase: cysQ (MARHY2559).
- sn-Glycerol 3-phosphate <=> Glycerone phosphate. sn-Glycerol 3-phosphate + NAD+ <=> Glycerone phosphate + NADH + H+ (R00842, EC 1.1.1.94). Catalysed by glycerol-3-phosphate dehydrogenase (NAD(P)+): gpsA (MARHY1794).
- sn-Glycerol 3-phosphate <=> Glycerone phosphate. sn-Glycerol 3-phosphate + NADP+ <=> Glycerone phosphate + NADPH + H+ (R00844, EC 1.1.1.94). Catalysed by glycerol-3-phosphate dehydrogenase (NAD(P)+): gpsA.
- sn-Glycerol 3-phosphate <=> Glycerol. ATP + Glycerol <=> ADP + sn-Glycerol 3-phosphate (R00847, EC 2.7.1.30). Catalysed by glycerol kinase: glpK (MARHY0927).
- sn-Glycerol 3-phosphate <=> Glycerone phosphate. sn-Glycerol 3-phosphate + FAD <=> Glycerone phosphate + FADH2 (R00848, EC 1.1.5.3). Catalysed by glycerol-3-phosphate dehydrogenase: glpD (MARHY1477), glpD (MARHY2047).
- sn-Glycerol 3-phosphate <=> 1-Acyl-sn-glycerol 3-phosphate. Acyl phosphate + sn-Glycerol 3-phosphate <=> 1-Acyl-sn-glycerol 3-phosphate + Orthophosphate (R12241, EC 2.3.1.275). Catalysed by acyl phosphate:glycerol-3-phosphate acyltransferase: conserved hypothetical protein (MARHY0517).
- Acylglycerone phosphate <=> O-Alkylglycerone phosphate. Acylglycerone phosphate + Long-chain alcohol <=> O-Alkylglycerone phosphate + Long-chain acid anion (R04311, EC 2.5.1.26). Catalysed by alkyldihydroxyacetonephosphate synthase: MARHY2046.
- 1-Organyl-2-lyso-sn-glycero-3-phosphocholine <=> 1-Radyl-2-acyl-sn-glycero-3-phosphocholine. 1-Radyl-2-acyl-sn-glycero-3-phosphocholine + H2O <=> 1-Organyl-2-lyso-sn-glycero-3-phosphocholine + Carboxylate (R07387, EC 3.1.1.4). Catalysed by phospholipase A1/A2: MARHY0367; TAG lipase / steryl ester hydrolase / phospholipase A2 / LPA acyltransferase: MARHY1696.
- 1,2-Diacyl-sn-glycerol <=> 1,2-Diacyl-3-alpha-D-glucosyl-sn-glycerol. UDP-glucose + 1,2-Diacyl-sn-glycerol <=> UDP + 1,2-Diacyl-3-alpha-D-glucosyl-sn-glycerol (R10850, EC 2.4.1.337). Catalysed by 1,2-diacylglycerol 3-alpha-glucosyltransferase: MARHY2948.
- 3-(Methylthio)propanoate <=> 1,2-Dihydroxy-5-(methylthio)pent-1-en-3-one. 1,2-Dihydroxy-5-(methylthio)pent-1-en-3-one + Oxygen <=> 3-(Methylthio)propanoate + Formate + CO (R07363, EC 1.13.11.53). Catalysed by 1,2-dihydroxy-3-keto-5-methylthiopentene dioxygenase: MARHY2380.
- Ethanolamine <=> Acetaldehyde. Ethanolamine <=> Acetaldehyde + Ammonia (R00749, EC 4.3.1.7). Catalysed by ethanolamine ammonia-lyase large subunit: eutB (MARHY2865); ethanolamine ammonia-lyase small subunit: eutC (MARHY2867).
- CDP-diacylglycerol <=> Phosphatidylglycerophosphate. CDP-diacylglycerol + sn-Glycerol 3-phosphate <=> CMP + Phosphatidylglycerophosphate (R01801, EC 2.7.8.5). Catalysed by CDP-diacylglycerol---glycerol-3-phosphate 3-phosphatidyltransferase: pgsA (MARHY2070).
- Phosphatidylglycerophosphate <=> Phosphatidylglycerol. Phosphatidylglycerophosphate + H2O <=> Phosphatidylglycerol + Orthophosphate (R02029, EC 3.1.3.27). Catalysed by phosphatidylglycerophosphatase A: pgpA (MARHY0718).
- CDP-diacylglycerol + Phosphatidylglycerol <=> Cardiolipin. Phosphatidylglycerol + CDP-diacylglycerol <=> Cardiolipin + CMP (R02030, EC 2.7.8.41). Catalysed by cardiolipin synthase (CMP-forming): pgsA (MARHY2339).
- Cardiolipin <=> Phosphatidylglycerol. 2 Phosphatidylglycerol <=> Cardiolipin + Glycerol (R07390, EC 2.7.8.-). Catalysed by cardiolipin synthase A/B: cls (MARHY0417).
- Cardiolipin <=> Phosphatidylglycerol. Phosphatidylglycerol + Phosphatidylethanolamine <=> Cardiolipin + Ethanolamine (R11062, EC 2.7.8.-). Catalysed by cardiolipin synthase C: MARHY1193, MARHY3119.
- D-Glucose 6-phosphate <=> D-Glucose. ATP + D-Glucose <=> ADP + D-Glucose 6-phosphate (R00299, EC 2.7.1.2). Catalysed by glucokinase: glk.
- D-Glucose 6-phosphate <=> D-Fructose 6-phosphate (R00771, EC 5.3.1.9). Catalysed by glucose-6-phosphate isomerase: pgi.
- Glutathione <=> Cys-Gly. Glutathione + H2O <=> Cys-Gly + L-Glutamate (R00494, EC 3.4.19.13). Catalysed by gamma-glutamyltranspeptidase / glutathione hydrolase: MARHY2262.
- Cys-Gly <=> Glycine + L-Cysteine. Cys-Gly + H2O <=> L-Cysteine + Glycine (R00899, EC 3.4.11.1, 3.4.11.2). Catalysed by leucyl aminopeptidase: pepA (MARHY2325); aminopeptidase N: pepN (MARHY1229).
